KBase model GCF_000218565.1: Alanine, aspartate and glutamate metabolism
Organism: Afipia carboxidovorans OM5
11 reactions and 12 genes.
The model file names no subsystems; reactions are grouped by the subsystem or pathway that their identifiers have in BiGG, VMH, KEGG or MetaCyc, so a group may be only a fragment of its pathway.

1. L-Aspartic acid:oxygen oxidoreductase (deaminating), EC 1.4.3.16, 1.4.3.2
   H2O + O2 + L-Aspartate => NH3 + H2O2 + Oxaloacetate  (cytosol)
   Genes: OCA5_RS05760

2. L-Aspartate:2-oxoglutarate aminotransferase, EC 2.6.1.1
   2-Oxoglutarate + L-Aspartate <=> L-Glutamate + Oxaloacetate  (cytosol)
   Genes: OCA5_RS10115 and OCA5_RS04720

3. L-glutamine:D-fructose-6-phosphate isomerase (deaminating), EC 2.6.1.16
   L-Glutamine + D-fructose-6-phosphate <=> L-Glutamate + D-Glucosamine phosphate  (cytosol)
   Genes: OCA5_RS09160

4. (S)-1-pyrroline-5-carboxylate:NAD+ oxidoreductase, EC 1.5.1.12
   2 H2O + NAD + 1-Pyrroline-5-carboxylate <=> NADH + L-Glutamate + H+  (cytosol)
   Genes: OCA5_RS06640

5. L-Glutamate:ammonia ligase (ADP-forming), EC 6.3.1.2
   ATP + NH3 + L-Glutamate => ADP + Phosphate + L-Glutamine + H+  (cytosol)
   Genes: OCA5_RS10650

6. L-Glutamine amidohydrolase, EC 3.5.1.2, 3.5.1.38, 6.3.5.4
   H2O + L-Glutamine => NH3 + L-Glutamate  (cytosol)
   Genes: OCA5_RS07750

7. L-Glutamate:NADP+ oxidoreductase (deaminating), EC 1.4.1.3, 1.4.1.4
   H2O + NADP + L-Glutamate <=> NADPH + NH3 + 2-Oxoglutarate + H+  (cytosol)
   Genes: OCA5_RS05285

8. L-Glutamate:NADP+ oxidoreductase (transaminating), EC 1.4.1.13
   NADP + 2 L-Glutamate <=> NADPH + 2-Oxoglutarate + L-Glutamine + H+  (cytosol)
   Genes: OCA5_RS15155 and OCA5_RS15150

9. L-Citrulline:L-aspartate ligase (AMP-forming), EC 6.3.4.5
   ATP + L-Aspartate + Citrulline <=> PPi + AMP + 2 H+ + L-Argininosuccinate  (cytosol)
   Genes: OCA5_RS01140

10. 2-(Nomega-L-arginino)succinate arginine-lyase (fumarate-forming), EC 4.3.2.1
   L-Argininosuccinate <=> L-Arginine + Fumarate  (cytosol)
   Genes: OCA5_RS16005

11. L-Aspartate:ammonia ligase (AMP-forming), EC 6.3.1.1, 6.3.5.4
   ATP + NH3 + L-Aspartate => PPi + AMP + 2 H+ + L-Asparagine  (cytosol)